One subsystem of 657317.3 (emmamglass/PATHGENN), a genome-scale metabolic model of Agathobacter rectalis M104/1: 9 reactions and 13 genes.
The model file names no subsystems; reactions are grouped by the subsystem or pathway that their identifiers have in BiGG, VMH, KEGG or MetaCyc, so a group may be only a fragment of its pathway.
Gene identifiers with a prefix, such as ert:EUR_21180, appear to be sequence matches in KEGG and can belong to other species.

reaction | equation | compartment | EC | gene rule | PMID
1,2-Ethanediol:Nad+ Oxidoreductase | 1,2-Ethanediol + NAD ⇌ Glycolaldehyde + NADH + H+ | cytosol | 1.1.1.77 | ert:EUR_21180 | -
Phosphoglycolate Phosphatase, Glyoxysomal | 2-Phosphoglycolate + H2O → Glycolate + Phosphate | cytosol | 3.1.3.18 | era:ERE_30400 or ere:EUBREC_0355 or spq:SPAB_03413 or era:ERE_20170 | -
Glycolate dehydrogenase (NAD) | NAD + Glycolate ⇌ NADH + Glyoxalate + H+ | cytosol | 1.1.1.26, 1.1.1.29, 1.1.99.14 | era:ERE_25970 | -
2-Keto-4-Hydroxyglutaric Aldolase | 4-Hydroxy-2-oxoglutarate ⇌ Glyoxalate + Pyruvate | cytosol | 4.1.3.16, 4.1.3.42 | rgn:RGna_15170 or era:ERE_09610 | -
(R,R)-Tartrate Hydro-Lyase (Oxaloacetate-Forming) | Tartrate → H2O + Oxaloacetate | cytosol | 4.2.1.32 | ere:EUBREC_3080 or ere:EUBREC_3081 | -
CAT | 2 H2O2 → 2 H2O + O2 | cytosol | 1.11.1.21, 1.11.1.6 | rsa:RSal33209_0845 | -
Formyltetrahydrofolate Hydrolase | H2O + 10-Formyltetrahydrofolate ⇌ Formate + H+ + Tetrahydrofolate | cytosol | 3.5.1.10 | hje:HacjB3_04890 | -
Nad+ Oxidoreductase | NAD + Formate → NADH + CO2 | cytosol | 1.17.1.9, 1.2.1.2 | mff:MFFC18_30690 | -
glycine synthase | NAD + Glycine + Tetrahydrofolate ⇌ NADH + CO2 + NH3 + 5-10-Methylenetetrahydrofolate | cytosol | 1.4.4.2, 1.8.1.4, 2.1.2.10 | - | -

Subsystem: Glyoxylate and dicarboxylate metabolism